One subsystem of SRR9274945.asm1 (Gibbons-Lab/2021_microbiome_course_data), a genome-scale metabolic model of an organism or community that the file does not name: 191 reactions and 97 genes (part 2 of 2).
The model file names no subsystems; reactions are grouped by the subsystem or pathway that their identifiers have in BiGG, VMH, KEGG or MetaCyc, so a group may be only a fragment of its pathway.

95. Phosphatidylethanolamine transport via ABC system (n-C16:0, periplasm)
   ATP [cytosol] + H2O [cytosol] + Phosphatidylethanolamine (dihexadecanoyl, n-C16:0) [cytosol] => ADP [cytosol] + H+ [cytosol] + Phosphatidylethanolamine (dihexadecanoyl, n-C16:0) [periplasm] + Phosphate [cytosol]
   Genes: k141_8_44

96. Phosphatidylethanolamine transport via ABC system (n-C16:1, periplasm)
   ATP [cytosol] + H2O [cytosol] + Phosphatidylethanolamine (dihexadec-9enoyl, n-C16:1) [cytosol] => ADP [cytosol] + H+ [cytosol] + Phosphatidylethanolamine (dihexadec-9enoyl, n-C16:1) [periplasm] + Phosphate [cytosol]
   Genes: k141_8_44

97. Phosphatidylethanolamine transport via ABC system (n-C18:0, periplasm)
   ATP [cytosol] + H2O [cytosol] + Phosphatidylethanolamine (dioctadecanoyl, n-C18:0) [cytosol] => ADP [cytosol] + H+ [cytosol] + Phosphatidylethanolamine (dioctadecanoyl, n-C18:0) [periplasm] + Phosphate [cytosol]
   Genes: k141_8_44

98. Phosphatidylethanolamine transport via ABC system (n-C18:1, periplasm)
   ATP [cytosol] + H2O [cytosol] + Phosphatidylethanolamine (dioctadec-11-enoyl, n-C18:1) [cytosol] => ADP [cytosol] + H+ [cytosol] + Phosphatidylethanolamine (dioctadec-11-enoyl, n-C18:1) [periplasm] + Phosphate [cytosol]
   Genes: k141_8_44

99. Phosphatidylglycerol transport via ABC system (n-C12:0, periplasm)
   ATP [cytosol] + H2O [cytosol] + Phosphatidylglycerol (didodecanoyl, n-C12:0) [cytosol] => ADP [cytosol] + H+ [cytosol] + Phosphatidylglycerol (didodecanoyl, n-C12:0) [periplasm] + Phosphate [cytosol]
   Genes: k141_8_44

100. Phosphatidylglycerol transport via ABC system (n-C14:0, periplasm)
   ATP [cytosol] + H2O [cytosol] + Phosphatidylglycerol (ditetradecanoyl, n-C14:0) [cytosol] => ADP [cytosol] + H+ [cytosol] + Phosphatidylglycerol (ditetradecanoyl, n-C14:0) [periplasm] + Phosphate [cytosol]
   Genes: k141_8_44

101. Phosphatidylglycerol transport via ABC system (n-C14:1, periplasm)
   ATP [cytosol] + H2O [cytosol] + Phosphatidylglycerol (ditetradec-7-enoyl, n-C14:1) [cytosol] => ADP [cytosol] + H+ [cytosol] + Phosphatidylglycerol (ditetradec-7-enoyl, n-C14:1) [periplasm] + Phosphate [cytosol]
   Genes: k141_8_44

102. Phosphatidylglycerol transport via ABC system (n-C16:0, periplasm)
   ATP [cytosol] + H2O [cytosol] + Phosphatidylglycerol (dihexadecanoyl, n-C16:0) [cytosol] => ADP [cytosol] + H+ [cytosol] + Phosphatidylglycerol (dihexadecanoyl, n-C16:0) [periplasm] + Phosphate [cytosol]
   Genes: k141_8_44

103. Phosphatidylglycerol transport via ABC system (n-C16:1, periplasm)
   ATP [cytosol] + H2O [cytosol] + Phosphatidylglycerol (dihexadec-9-enoyl, n-C16:1) [cytosol] => ADP [cytosol] + H+ [cytosol] + Phosphatidylglycerol (dihexadec-9-enoyl, n-C16:1) [periplasm] + Phosphate [cytosol]
   Genes: k141_8_44

104. Phosphatidylglycerol transport via ABC system (n-C18:0, periplasm)
   ATP [cytosol] + H2O [cytosol] + Phosphatidylglycerol (dioctadecanoyl, n-C18:0) [cytosol] => ADP [cytosol] + H+ [cytosol] + Phosphatidylglycerol (dioctadecanoyl, n-C18:0) [periplasm] + Phosphate [cytosol]
   Genes: k141_8_44

105. Phosphatidylglycerol transport via ABC system (n-C18:1, periplasm)
   ATP [cytosol] + H2O [cytosol] + Phosphatidylglycerol (dioctadec-11-enoyl, n-C18:1) [cytosol] => ADP [cytosol] + H+ [cytosol] + Phosphatidylglycerol (dioctadec-11-enoyl, n-C18:1) [periplasm] + Phosphate [cytosol]
   Genes: k141_8_44

106. Phosphatidylglycerophosphate transport via ABC system (n-C12:0, periplasm)
   ATP [cytosol] + H2O [cytosol] + Phosphatidylglycerophosphate (didodecanoyl, n-C12:0) [cytosol] => ADP [cytosol] + H+ [cytosol] + Phosphatidylglycerophosphate (didodecanoyl, n-C12:0) [periplasm] + Phosphate [cytosol]
   Genes: k141_8_44

107. Phosphatidylglycerophosphate transport via ABC system (n-C14:0, periplasm)
   ATP [cytosol] + H2O [cytosol] + Phosphatidylglycerophosphate (ditetradecanoyl, n-C14:0) [cytosol] => ADP [cytosol] + H+ [cytosol] + Phosphatidylglycerophosphate (ditetradecanoyl, n-C14:0) [periplasm] + Phosphate [cytosol]
   Genes: k141_8_44

108. Phosphatidylglycerophosphate transport via ABC system (n-C14:1, periplasm)
   ATP [cytosol] + H2O [cytosol] + Phosphatidylglycerophosphate (ditetradec-7-enoyl, n-C14:1) [cytosol] => ADP [cytosol] + H+ [cytosol] + Phosphatidylglycerophosphate (ditetradec-7-enoyl, n-C14:1) [periplasm] + Phosphate [cytosol]
   Genes: k141_8_44

109. Phosphatidylglycerophosphate transport via ABC system (n-C16:0, periplasm)
   ATP [cytosol] + H2O [cytosol] + Phosphatidylglycerophosphate (dihexadecanoyl, n-C16:0) [cytosol] => ADP [cytosol] + H+ [cytosol] + Phosphatidylglycerophosphate (dihexadecanoyl, n-C16:0) [periplasm] + Phosphate [cytosol]
   Genes: k141_8_44

110. Phosphatidylglycerophosphate transport via ABC system (n-C16:1, periplasm)
   ATP [cytosol] + H2O [cytosol] + Phosphatidylglycerophosphate (dihexadec-9-enoyl, n-C16:1) [cytosol] => ADP [cytosol] + H+ [cytosol] + Phosphatidylglycerophosphate (dihexadec-9-enoyl, n-C16:1) [periplasm] + Phosphate [cytosol]
   Genes: k141_8_44

111. Phosphatidylglycerophosphate transport via ABC system (n-C18:0, periplasm)
   ATP [cytosol] + H2O [cytosol] + Phosphatidylglycerophosphate (dioctadecanoyl, n-C18:0) [cytosol] => ADP [cytosol] + H+ [cytosol] + Phosphatidylglycerophosphate (dioctadecanoyl, n-C18:0) [periplasm] + Phosphate [cytosol]
   Genes: k141_8_44

112. Phosphatidylglycerophosphate transport via ABC system (n-C18:1, periplasm)
   ATP [cytosol] + H2O [cytosol] + Phosphatidylglycerophosphate (dioctadec-11-enoyl, n-C18:1) [cytosol] => ADP [cytosol] + H+ [cytosol] + Phosphatidylglycerophosphate (dioctadec-11-enoyl, n-C18:1) [periplasm] + Phosphate [cytosol]
   Genes: k141_8_44

113. Na+/Propionate symporter (periplasm)
   Sodium [periplasm] + Propionate (n-C3:0) [periplasm] => Sodium [cytosol] + Propionate (n-C3:0) [cytosol]
   Genes: k141_10_35

114. L-proline transport via ABC system (periplasm)
   ATP [cytosol] + H2O [cytosol] + L-Proline [periplasm] => ADP [cytosol] + H+ [cytosol] + Phosphate [cytosol] + L-Proline [cytosol]
   Genes: k141_16_167 or k141_8_7 or (k141_16_174 and k141_16_95 and k141_16_97) or (k141_10_78 and k141_10_79 and k141_10_80 and k141_10_81 and k141_16_233)

115. L-proline reversible transport via proton symport (periplasm)
   H+ [periplasm] + L-Proline [periplasm] => H+ [cytosol] + L-Proline [cytosol]
   Genes: k141_10_96

116. Na+/Proline-L symporter (periplasm)
   Sodium [periplasm] + L-Proline [periplasm] => Sodium [cytosol] + L-Proline [cytosol]
   Genes: k141_10_35

117. Putrescine transport via ABC system (periplasm), EC 3.6.3.31
   ATP [cytosol] + H2O [cytosol] + Putrescine [periplasm] => ADP [cytosol] + H+ [cytosol] + Phosphate [cytosol] + Putrescine [cytosol]
   Genes: k141_16_209 or k141_16_481 or k141_20_346 or k141_23_11 or k141_6_28

118. Putrescine/ornithine antiporter (periplasm)
   Ornithine [cytosol] + Putrescine [periplasm] <=> Ornithine [periplasm] + Putrescine [cytosol]

119. Ornithine transport via ABC system (periplasm), EC 3.6.3.21
   ATP [cytosol] + H2O [cytosol] + Ornithine [periplasm] => ADP [cytosol] + H+ [cytosol] + Ornithine [cytosol] + Phosphate [cytosol]
   Genes: k141_16_201 or (k141_13_187 and k141_16_94) or (k141_13_187 and k141_16_96) or (k141_16_201 and k141_16_94) or (k141_16_201 and k141_16_202 and k141_16_96) or (k141_16_172 and k141_16_173 and k141_16_175 and k141_16_94)

120. Putrescine transport in via proton symport
   H+ [periplasm] + Putrescine [periplasm] => H+ [cytosol] + Putrescine [cytosol]
   Genes: k141_16_184

121. Quinate transport (periplasm)
   Quinate [periplasm] <=> Quinate [cytosol]

122. Quinateproton symport transport
   H+ [periplasm] + Quinate [periplasm] => H+ [cytosol] + Quinate [cytosol]
   Genes: k141_10_92

123. R 3 Hydroxy acid transport diffusion C101   periplasm
   3 Hydroxy 4Z decenic acid [periplasm] <=> 3 Hydroxy 4Z decenic acid [cytosol]

124. R 3 Hydroxy acid transport diffusion C140   periplasm
   3 Hydroxytetradecanoic acid [periplasm] <=> 3 Hydroxytetradecanoic acid [cytosol]

125. D-ribose transport via ABC system (periplasm), EC 3.6.3.17
   ATP [cytosol] + H2O [cytosol] + D-Ribose [periplasm] => ADP [cytosol] + H+ [cytosol] + Phosphate [cytosol] + D-Ribose [cytosol]
   Genes: k141_16_86 or (k141_13_142 and k141_16_85) or (k141_16_84 and k141_16_86) or (k141_16_84 and k141_16_85 and k141_16_87) or (k141_16_84 and k141_16_86 and k141_16_87) or (k141_16_85 and k141_16_86 and k141_16_87) or (k141_16_84 and k141_16_85 and k141_16_86 and k141_16_87)

126. Salmochelin S4 transport via ABC system periplasm
   ATP [cytosol] + H2O [cytosol] + Salmochelin-S4 [cytosol] => ADP [cytosol] + H+ [cytosol] + Phosphate [cytosol] + Salmochelin-S4 [periplasm]
   Genes: k141_8_43

127. L-serine via sodium symport (periplasm)
   Sodium [periplasm] + L-Serine [periplasm] => Sodium [cytosol] + L-Serine [cytosol]
   Genes: k141_16_198

128. Shikimate transport in via proton symport (periplasm)
   H+ [periplasm] + Shikimate [periplasm] => H+ [cytosol] + Shikimate [cytosol]
   Genes: k141_10_92

129. Sulfite transport via ABC system (periplasm)
   ATP [cytosol] + H2O [cytosol] + Sulfite [periplasm] => ADP [cytosol] + H+ [cytosol] + Phosphate [cytosol] + Sulfite [cytosol]
   Genes: k141_16_481 or (k141_20_104 and k141_8_15)

130. Sucrose transport via PEP:Pyr  (periplasm)
   Phosphoenolpyruvate [cytosol] + Sucrose [periplasm] => Pyruvate [cytosol] + Sucrose 6-phosphate [cytosol]
   Genes: k141_22_16

131. L-threonine transport via ABC system (periplasm)
   ATP [cytosol] + H2O [cytosol] + L-Threonine [periplasm] => ADP [cytosol] + H+ [cytosol] + Phosphate [cytosol] + L-Threonine [cytosol]
   Genes: k141_16_229 and k141_16_230 and k141_16_231 and k141_16_232

132. L-threonine  via sodium symport (periplasm)
   Sodium [periplasm] + L-Threonine [periplasm] => Sodium [cytosol] + L-Threonine [cytosol]
   Genes: k141_16_198

133. Trinitrotoluene transport via diffusion  periplasm to cytosol  irreversible
   2 4 6 Trinitrotoluene [periplasm] => 2 4 6 Trinitrotoluene [cytosol]

134. Uric acid transporter
   H+ [periplasm] + Urate [periplasm] => H+ [cytosol] + Urate [cytosol]
   Genes: k141_13_192

135. Urea transport via facilitate diffusion (periplasm)
   Urea [periplasm] <=> Urea [cytosol]
   Genes: k141_23_29

136. Uridine transport in via proton symport (periplasm)
   H+ [periplasm] + Uridine [periplasm] => H+ [cytosol] + Uridine [cytosol]

137. L-valine transport via ABC system (periplasm)
   ATP [cytosol] + H2O [cytosol] + L-Valine [periplasm] => ADP [cytosol] + H+ [cytosol] + Phosphate [cytosol] + L-Valine [cytosol]
   Genes: (k141_16_174 and k141_16_95 and k141_16_97) or (k141_16_229 and k141_16_230 and k141_16_231 and k141_16_232)

138. Xanthine transport in via proton symport (periplasm)
   H+ [periplasm] + Xanthine [periplasm] => H+ [cytosol] + Xanthine [cytosol]
   Genes: k141_13_192 or k141_16_35

139. Xanthine reversible transport (periplasm)
   Xanthine [periplasm] <=> Xanthine [cytosol]

140. D-xylose transport via ABC system (periplasm)
   ATP [cytosol] + H2O [cytosol] + D-Xylose [periplasm] => ADP [cytosol] + H+ [cytosol] + Phosphate [cytosol] + D-Xylose [cytosol]
   Genes: k141_16_85 or (k141_16_85 and k141_20_333)

141. D-xylose transport in via proton symport (periplasm)
   H+ [periplasm] + D-Xylose [periplasm] => H+ [cytosol] + D-Xylose [cytosol]
   Genes: k141_20_43

142. 4-hydroxybenzoate transport out via antiporter
   4-Hydroxybenzoate [cytosol] + H+ [periplasm] => 4-Hydroxybenzoate [periplasm] + H+ [cytosol]

143. UHBZ1t LPAREN pp RPAREN
   4-Hydroxybenzoate [periplasm] + H+ [periplasm] => 4-Hydroxybenzoate [cytosol] + H+ [cytosol]
   Genes: k141_20_157

144. Autoinducer-2 ABC transporter
   ATP [cytosol] + H2O [cytosol] + (2R,4S)-2-methyl-2,3,3,4-tetrahydroxytetrahydrofuran [periplasm] => ADP [cytosol] + H+ [cytosol] + (2R,4S)-2-methyl-2,3,3,4-tetrahydroxytetrahydrofuran [cytosol] + Phosphate [cytosol]
   Genes: k141_10_81 and k141_16_84

145. Quorum signal AI-2 exporter
   (2R,4S)-2-methyl-2,3,3,4-tetrahydroxytetrahydrofuran [cytosol] => (2R,4S)-2-methyl-2,3,3,4-tetrahydroxytetrahydrofuran [periplasm]

146. L-alanine transport via ABC system (periplasm)
   L-Alanine [periplasm] + ATP [cytosol] + H2O [cytosol] => ADP [cytosol] + L-Alanine [cytosol] + H+ [cytosol] + Phosphate [cytosol]
   Genes: (k141_16_229 and k141_16_230 and k141_16_231 and k141_16_232) or (k141_10_78 and k141_10_79 and k141_10_80 and k141_10_81 and k141_16_233)

147. L-alanine export via facilited diffusion
   L-Alanine [cytosol] => L-Alanine [periplasm]

148. L-alanine transport in via proton symport (periplasm)
   L-Alanine [periplasm] + H+ [periplasm] => L-Alanine [cytosol] + H+ [cytosol]
   Genes: k141_10_103

149. L-arabinose transport via ABC system (periplasm), EC 3.6.3.17
   L-Arabinose [periplasm] + ATP [cytosol] + H2O [cytosol] => ADP [cytosol] + L-Arabinose [cytosol] + H+ [cytosol] + Phosphate [cytosol]
   Genes: k141_16_86

150. L-arabinose transport via proton antiport (periplasm)
   L-Arabinose [cytosol] + H+ [periplasm] => L-Arabinose [periplasm] + H+ [cytosol]
   Genes: k141_20_97

151. L-arabinose transport via proton symport (periplasm)
   L-Arabinose [periplasm] + H+ [periplasm] => L-Arabinose [cytosol] + H+ [cytosol]
   Genes: k141_8_41

152. Arginine/agmatine antiport (periplasm)
   Agmatine [cytosol] + L-Arginine [periplasm] <=> Agmatine [periplasm] + L-Arginine [cytosol]

153. L-arginine transport out via proton antiport (cytoplasm to periplasm)
   L-Arginine [cytosol] + H+ [periplasm] => L-Arginine [periplasm] + H+ [cytosol]

154. L-arginine transport via ABC system (periplasm), EC 3.6.3.21
   L-Arginine [periplasm] + ATP [cytosol] + H2O [cytosol] => ADP [cytosol] + L-Arginine [cytosol] + H+ [cytosol] + Phosphate [cytosol]
   Genes: k141_16_201 or (k141_13_187 and k141_16_94) or (k141_13_187 and k141_16_96) or (k141_16_201 and k141_16_94) or (k141_16_201 and k141_16_99) or (k141_16_94 and k141_20_333) or (k141_16_174 and k141_16_95 and k141_16_97) or (k141_16_175 and k141_16_202 and k141_20_333) or (k141_16_201 and k141_16_202 and k141_16_96) or (k141_13_9 and k141_16_175 and k141_16_94 and k141_20_333)

155. L lysine transport in via proton symport  periplasm
   L-Arginine [periplasm] + H+ [periplasm] => L-Arginine [cytosol] + H+ [cytosol]
   Genes: k141_23_76

156. Cadmium (Cd+2) transport out via proton antiport (periplasm)
   Cadmium [cytosol] + H+ [periplasm] + Potassium [periplasm] => Cadmium [periplasm] + H+ [cytosol] + Potassium [cytosol]
   Genes: k141_20_112

157. Ammonium transport out via K+ antiport (periplasm)
   Potassium [cytosol] + Ammonium [periplasm] => Potassium [periplasm] + Ammonium [cytosol]
   Genes: k141_10_131

158. Cobalt transport out via proton antiporter (periplasm)
   Co2+ [cytosol] + H+ [periplasm] + Potassium [periplasm] => Co2+ [periplasm] + H+ [cytosol] + Potassium [cytosol]
   Genes: k141_20_112

159. Nickel transport out via antiport (periplasm)
   H+ [periplasm] + Potassium [periplasm] + Nickel [cytosol] => H+ [cytosol] + Potassium [cytosol] + Nickel [periplasm]
   Genes: k141_20_112

160. Zinc transport out via antiport (periplasm)
   H+ [periplasm] + Potassium [periplasm] + Zinc [cytosol] => H+ [cytosol] + Potassium [cytosol] + Zinc [periplasm]
   Genes: k141_20_112

161. Chromate transport via ABC system (periplasm)
   ATP [cytosol] + Chromate [periplasm] + H2O [cytosol] => ADP [cytosol] + Chromate [cytosol] + H+ [cytosol] + Phosphate [cytosol]
   Genes: k141_16_481 or (k141_20_104 and k141_8_15)

162. Chromate transport out via proton antiport (cytoplasm to periplasm)
   Chromate [cytosol] + H+ [periplasm] => Chromate [periplasm] + H+ [cytosol]

163. L-cysteine export via ABC system (cytoplasm to periplasm), EC 3.6.3.21
   ATP [cytosol] + L-Cysteine [cytosol] + H2O [cytosol] => ADP [cytosol] + L-Cysteine [periplasm] + H+ [cytosol] + Phosphate [cytosol]
   Genes: k141_10_110 or k141_5_20 or (k141_21_46 and k141_5_20)

164. L-cysteine uptake via ABC system (periplasm), EC 3.6.3.21
   ATP [cytosol] + L-Cysteine [periplasm] + H2O [cytosol] => ADP [cytosol] + L-Cysteine [cytosol] + H+ [cytosol] + Phosphate [cytosol]
   Genes: (k141_16_173 and k141_16_99) or (k141_16_172 and k141_16_173 and k141_16_99)

165. D-arabinose transport via proton symport (periplasm)
   D Arabinose [periplasm] + H+ [periplasm] => D Arabinose [cytosol] + H+ [cytosol]
   Genes: k141_8_41

166. D-arabinose transport via proton antiport (periplasm)
   D Arabinose [cytosol] + H+ [periplasm] => D Arabinose [periplasm] + H+ [cytosol]

167. Glycine betaine transport via ABC system (periplasm)
   ATP [cytosol] + Glycine betaine [periplasm] + H2O [cytosol] => ADP [cytosol] + Glycine betaine [cytosol] + H+ [cytosol] + Phosphate [cytosol]
   Genes: k141_13_127 or k141_16_209

168. Glycine betaine transport via proton antiport (periplasm)
   Glycine betaine [cytosol] + H+ [periplasm] => Glycine betaine [periplasm] + H+ [cytosol]

169. Glycine transport in via proton symport (periplasm)
   Glycine [periplasm] + H+ [periplasm] => Glycine [cytosol] + H+ [cytosol]
   Genes: k141_10_103

170. Glycine transport via facillitated diffusion
   Glycine [cytosol] <=> Glycine [periplasm]
   Genes: k141_23_29

171. Glutathione export via ABC system (cytoplasm to periplasm)
   ATP [cytosol] + Reduced glutathione [cytosol] + H2O [cytosol] => ADP [cytosol] + Reduced glutathione [periplasm] + H+ [cytosol] + Phosphate [cytosol]
   Genes: k141_10_110 or k141_5_20 or k141_8_44 or (k141_21_46 and k141_5_20)

172. Reduced glutathione via ABC system (periplasm)
   ATP [cytosol] + Reduced glutathione [periplasm] + H2O [cytosol] => ADP [cytosol] + Reduced glutathione [cytosol] + H+ [cytosol] + Phosphate [cytosol]
   Genes: (k141_20_136 and k141_20_167 and k141_20_168) or (k141_20_136 and k141_20_166 and k141_20_167 and k141_20_168)

173. Lactose transport via proton aniport (periplasm)
   H+ [periplasm] + Lactose [cytosol] => H+ [cytosol] + Lactose [periplasm]
   Genes: k141_20_97

174. Lactose transport via proton symport (periplasm)
   H+ [periplasm] + Lactose [periplasm] => H+ [cytosol] + Lactose [cytosol]
   Genes: k141_20_52

175. L-lysine transport via ABC system (periplasm), EC 3.6.3.21
   ATP [cytosol] + H2O [cytosol] + L-Lysine [periplasm] => ADP [cytosol] + H+ [cytosol] + L-Lysine [cytosol] + Phosphate [cytosol]
   Genes: k141_16_201 or (k141_13_187 and k141_16_94) or (k141_13_187 and k141_16_96) or (k141_16_175 and k141_16_97) or (k141_16_201 and k141_16_94) or (k141_16_201 and k141_16_99) or (k141_16_201 and k141_16_202 and k141_16_96) or (k141_16_172 and k141_16_173 and k141_16_175 and k141_16_94)

176. L-lysine transport out via proton antiport (cytoplasm to periplasm)
   H+ [periplasm] + L-Lysine [cytosol] => H+ [cytosol] + L-Lysine [periplasm]

177. L-lysine transport in via proton symport (periplasm)
   H+ [periplasm] + L-Lysine [periplasm] => H+ [cytosol] + L-Lysine [cytosol]
   Genes: k141_23_76

178. Melibiose transport in via symport (periplasm)
   H+ [periplasm] + Melibiose [periplasm] => H+ [cytosol] + Melibiose [cytosol]
   Genes: k141_20_4

179. Melibiose transport in via antiport (periplasm)
   H+ [periplasm] + Melibiose [cytosol] => H+ [cytosol] + Melibiose [periplasm]
   Genes: k141_20_97

180. Manganese transport in via permease (no H+)
   Manganese [cytosol] => Manganese [periplasm]
   Genes: k141_23_58

181. Manganese (Mn+2) transport in via proton symport (periplasm)
   H+ [periplasm] + Manganese [periplasm] => H+ [cytosol] + Manganese [cytosol]
   Genes: k141_20_383 or k141_5_7

182. L-phenylalanine reversible transport via proton symport (periplasm)
   H+ [periplasm] + L-Phenylalanine [periplasm] => H+ [cytosol] + L-Phenylalanine [cytosol]
   Genes: k141_10_69 or k141_10_96

183. L-phenylalanine transport out (periplasm)
   L-Phenylalanine [cytosol] => L-Phenylalanine [periplasm]
   Genes: k141_10_69

184. Spermidine transport via ABC system (periplasm), EC 3.6.3.31
   ATP [cytosol] + H2O [cytosol] + Spermidine [periplasm] => ADP [cytosol] + H+ [cytosol] + Phosphate [cytosol] + Spermidine [cytosol]
   Genes: k141_16_481 or k141_6_28

185. Spermidine transport out via proton antiport (periplasm)
   H+ [periplasm] + Spermidine [cytosol] => H+ [cytosol] + Spermidine [periplasm]

186. L-tryptophan reversible transport via proton symport (periplasm)
   H+ [periplasm] + L-Tryptophan [periplasm] => H+ [cytosol] + L-Tryptophan [cytosol]
   Genes: k141_10_69 or k141_10_96

187. L-tryptophan transport out (periplasm)
   L-Tryptophan [cytosol] => L-Tryptophan [periplasm]
   Genes: k141_10_69

188. L-tyrosine reversible transport via proton symport (periplasm)
   H+ [periplasm] + L-Tyrosine [periplasm] => H+ [cytosol] + L-Tyrosine [cytosol]
   Genes: k141_10_69 or k141_10_96

189. L-tyrosine transport out (periplasm)
   L-Tyrosine [cytosol] => L-Tyrosine [periplasm]
   Genes: k141_10_69

190. Uracil transport in via proton symport (periplasm)
   H+ [periplasm] + Uracil [periplasm] => H+ [cytosol] + Uracil [cytosol]
   Genes: k141_13_192 or k141_16_35

191. Uracil export via facillitated diffusion (periplasm)
   Uracil [cytosol] => Uracil [periplasm]

Subsystem: Transport, Inner Membrane